Aminobenzoate degradation in Lactiplantibacillus plantarum
Subsystem of Lactobacillus plantarum strain Nizo2256 (Tjmoutinho/Lactobacillus), a genome-scale metabolic model of Lactiplantibacillus plantarum. It holds 3 reactions and 2 genes.
The model file names no subsystems; reactions are grouped by the subsystem or pathway that their identifiers have in BiGG, VMH, KEGG or MetaCyc, so a group may be only a fragment of its pathway.

1. Acylamide aminohydrolase, EC 3.5.1.4
   H2O + Benzamide → NH3 + Benzoate  (cytosol)
   Genes: 1590_._227_._peg_._2277

2. rxn03721, EC 3.1.8.1
   H2O + DNTP ⇌ H+ + PNP + DETP  (cytosol)
   Genes: 1590_._227_._peg_._81

3. rxn03837, EC 3.1.8.1
   H2O + Paraoxon ⇌ H+ + PNP + Diethylphosphoric acid  (cytosol)
   Genes: 1590_._227_._peg_._81

Genes: 1590_._227_._peg_._2277, 1590_._227_._peg_._81